# Biosynthesis of amino acids - Micromonospora tulbaghiae
KEGG pathway mtua01230
Organism: Micromonospora tulbaghiae (Prokaryotes > Bacteria > Actinomycetota > Micromonospora)
Projected from a reference pathway through KEGG orthologs, so not all of it need apply to this organism.
Class: Pathway map

This map presents a modular architecture of the biosynthesis pathways of twenty amino acids, which may be viewed as consisting of the core part and its extensions. The core part is the KEGG module for conversion of three-carbon compounds from glyceraldehyde-3P to pyruvate, together with the pathways around serine and glycine. This KEGG module is the most conserved one in the KEGG MODULE database and is found in almost all the completely sequenced genomes. The extensions are the pathways containing the reaction modules RM001, RM033, RM032, and RM002 for biosynthesis of branched-chain amino acids (left) and basic amino acids (bottom), and the pathways for biosynthesis of histidine and aromatic amino acids (top right). It is interesting to note that the so-called essential amino acids that cannot be synthesized in human and other organisms generally appear in these extensions. Furthermore, the bottom extension of basic amino acids appears to be most divergent containing multiple pathways for lysine biosynthesis and multiple gene sets for arginine biosynthesis.

Valine/isoleucine biosynthesis, pyruvate => valine / 2-oxobutanoate => isoleucine (module M00019, complete in this genome):
1. Pyruvate => (S)-2-Acetolactate. (S)-2-Acetolactate + CO2 <=> 2 Pyruvate (R00226, EC 2.2.1.6). Catalysed by acetolactate synthase I/II/III large subunit: CSH63_18060; acetolactate synthase I/III small subunit: CSH63_18055.
2. (S)-2-Acetolactate <=> 3-Hydroxy-3-methyl-2-oxobutanoic acid (R05071, EC 1.1.1.86). Catalysed by ketol-acid reductoisomerase: CSH63_18050.
3. 3-Hydroxy-3-methyl-2-oxobutanoic acid => (R)-2,3-Dihydroxy-3-methylbutanoate. (R)-2,3-Dihydroxy-3-methylbutanoate + NADP+ <=> 3-Hydroxy-3-methyl-2-oxobutanoic acid + NADPH + H+ (R04440, EC 1.1.1.86). Catalysed by ketol-acid reductoisomerase: CSH63_18050.
* Alternative to steps 2-3: (S)-2-Acetolactate => (R)-2,3-Dihydroxy-3-methylbutanoate. (R)-2,3-Dihydroxy-3-methylbutanoate + NADP+ <=> (S)-2-Acetolactate + NADPH + H+ (R04439, EC 1.1.1.86). Catalysed by ketol-acid reductoisomerase: CSH63_18050.
4. (R)-2,3-Dihydroxy-3-methylbutanoate => 3-Methyl-2-oxobutanoic acid. (R)-2,3-Dihydroxy-3-methylbutanoate <=> 3-Methyl-2-oxobutanoic acid + H2O (R04441, EC 4.2.1.9). Catalysed by dihydroxy-acid dehydratase: CSH63_18070.
5. 3-Methyl-2-oxobutanoic acid <=> L-Valine. L-Valine + 2-Oxoglutarate <=> 3-Methyl-2-oxobutanoic acid + L-Glutamate (R01214, EC 2.6.1.42). Catalysed by branched-chain amino acid aminotransferase: CSH63_17690.
6. New starting compound: 2-Oxobutanoate => (S)-2-Aceto-2-hydroxybutanoate. Pyruvate + 2-Oxobutanoate <=> (S)-2-Aceto-2-hydroxybutanoate + CO2 (R08648, EC 2.2.1.6). Catalysed by acetolactate synthase I/II/III large subunit: CSH63_18060; acetolactate synthase I/III small subunit: CSH63_18055.
7. (S)-2-Aceto-2-hydroxybutanoate <=> (R)-3-Hydroxy-3-methyl-2-oxopentanoate (R05069, EC 1.1.1.86). Catalysed by ketol-acid reductoisomerase: CSH63_18050.
8. (R)-3-Hydroxy-3-methyl-2-oxopentanoate => (R)-2,3-Dihydroxy-3-methylpentanoate. (R)-2,3-Dihydroxy-3-methylpentanoate + NADP+ <=> (R)-3-Hydroxy-3-methyl-2-oxopentanoate + NADPH + H+ (R05068, EC 1.1.1.86). Catalysed by ketol-acid reductoisomerase: CSH63_18050.
9. (R)-2,3-Dihydroxy-3-methylpentanoate => (S)-3-Methyl-2-oxopentanoic acid. (R)-2,3-Dihydroxy-3-methylpentanoate <=> (S)-3-Methyl-2-oxopentanoic acid + H2O (R05070, EC 4.2.1.9). Catalysed by dihydroxy-acid dehydratase: CSH63_18070.
10. (S)-3-Methyl-2-oxopentanoic acid <=> L-Isoleucine. L-Isoleucine + 2-Oxoglutarate <=> (S)-3-Methyl-2-oxopentanoic acid + L-Glutamate (R02199, EC 2.6.1.42). Catalysed by branched-chain amino acid aminotransferase: CSH63_17690.

Lysine biosynthesis, succinyl-DAP pathway, aspartate => lysine (module M00016, complete in this genome):
1. L-Aspartate => 4-Phospho-L-aspartate. ATP + L-Aspartate <=> ADP + 4-Phospho-L-aspartate (R00480, EC 2.7.2.4). Catalysed by aspartate kinase: CSH63_27600.
2. 4-Phospho-L-aspartate => L-Aspartate 4-semialdehyde. L-Aspartate 4-semialdehyde + Orthophosphate + NADP+ <=> 4-Phospho-L-aspartate + NADPH + H+ (R02291, EC 1.2.1.11). Catalysed by aspartate-semialdehyde dehydrogenase: CSH63_27605, CSH63_32755.
3. L-Aspartate 4-semialdehyde => (2S,4S)-4-Hydroxy-2,3,4,5-tetrahydrodipicolinate. L-Aspartate 4-semialdehyde + Pyruvate <=> (2S,4S)-4-Hydroxy-2,3,4,5-tetrahydrodipicolinate + H2O (R10147, EC 4.3.3.7). Catalysed by 4-hydroxy-tetrahydrodipicolinate synthase: CSH63_11770, dapA (CSH63_16780).
4. (2S,4S)-4-Hydroxy-2,3,4,5-tetrahydrodipicolinate => 2,3,4,5-Tetrahydrodipicolinate. 2,3,4,5-Tetrahydrodipicolinate + NAD+ + H2O <=> (2S,4S)-4-Hydroxy-2,3,4,5-tetrahydrodipicolinate + NADH + H+ (R04198, EC 1.17.1.8). Catalysed by 4-hydroxy-tetrahydrodipicolinate reductase: CSH63_16825. Alternatively: 2,3,4,5-Tetrahydrodipicolinate + NADP+ + H2O <=> (2S,4S)-4-Hydroxy-2,3,4,5-tetrahydrodipicolinate + NADPH + H+ (R04199, EC 1.17.1.8). Catalysed by 4-hydroxy-tetrahydrodipicolinate reductase: CSH63_16825.
5. 2,3,4,5-Tetrahydrodipicolinate => N-Succinyl-2-L-amino-6-oxoheptanedioate. Succinyl-CoA + 2,3,4,5-Tetrahydrodipicolinate + H2O <=> CoA + N-Succinyl-2-L-amino-6-oxoheptanedioate (R04365, EC 2.3.1.117). Catalysed by 2,3,4,5-tetrahydropyridine-2,6-dicarboxylate N-succinyltransferase: dapD (CSH63_30850).
6. N-Succinyl-2-L-amino-6-oxoheptanedioate => N-Succinyl-LL-2,6-diaminoheptanedioate. N-Succinyl-LL-2,6-diaminoheptanedioate + 2-Oxoglutarate <=> N-Succinyl-2-L-amino-6-oxoheptanedioate + L-Glutamate (R04475, EC 2.6.1.17). Catalysed by acetylornithine/N-succinyldiaminopimelate aminotransferase: CSH63_12885; N-succinyldiaminopimelate aminotransferase: CSH63_30190.
7. N-Succinyl-LL-2,6-diaminoheptanedioate => LL-2,6-Diaminoheptanedioate. N-Succinyl-LL-2,6-diaminoheptanedioate + H2O <=> Succinate + LL-2,6-Diaminoheptanedioate (R02734, EC 3.5.1.18). Catalysed by succinyl-diaminopimelate desuccinylase: CSH63_30855.
8. LL-2,6-Diaminoheptanedioate <=> meso-2,6-Diaminoheptanedioate (R02735, EC 5.1.1.7). Catalysed by diaminopimelate epimerase: CSH63_16495.
9. meso-2,6-Diaminoheptanedioate => L-Lysine. meso-2,6-Diaminoheptanedioate <=> L-Lysine + CO2 (R00451, EC 4.1.1.20). Catalysed by diaminopimelate decarboxylase: CSH63_11975, lysA (CSH63_31605).

Histidine biosynthesis, PRPP => histidine (module M00026, complete in this genome):
1. 5-Phospho-alpha-D-ribose 1-diphosphate => 1-(5-Phospho-D-ribosyl)-ATP. 1-(5-Phospho-D-ribosyl)-ATP + Diphosphate <=> ATP + 5-Phospho-alpha-D-ribose 1-diphosphate (R01071, EC 2.4.2.17). Catalysed by ATP phosphoribosyltransferase: CSH63_12945.
2. 1-(5-Phospho-D-ribosyl)-ATP => Phosphoribosyl-AMP. 1-(5-Phospho-D-ribosyl)-ATP + H2O <=> Phosphoribosyl-AMP + Diphosphate (R04035, EC 3.6.1.31). Catalysed by phosphoribosyl-ATP pyrophosphohydrolase: CSH63_12950.
3. Phosphoribosyl-AMP => 5-(5-Phospho-D-ribosylaminoformimino)-1-(5-phosphoribosyl)-imidazole-4-carboxamide. Phosphoribosyl-AMP + H2O <=> 5-(5-Phospho-D-ribosylaminoformimino)-1-(5-phosphoribosyl)-imidazole-4-carboxamide (R04037, EC 3.5.4.19). Catalysed by phosphoribosyl-AMP cyclohydrolase: CSH63_02535.
4. 5-(5-Phospho-D-ribosylaminoformimino)-1-(5-phosphoribosyl)-imidazole-4-carboxamide <=> N-(5'-Phospho-D-1'-ribulosylformimino)-5-amino-1-(5''-phospho-D-ribosyl)-4-imidazolecarboxamide (R04640, EC 5.3.1.16). Catalysed by phosphoribosyl isomerase A: CSH63_02430.
5. N-(5'-Phospho-D-1'-ribulosylformimino)-5-amino-1-(5''-phospho-D-ribosyl)-4-imidazolecarboxamide => D-erythro-1-(Imidazol-4-yl)glycerol 3-phosphate. N-(5'-Phospho-D-1'-ribulosylformimino)-5-amino-1-(5''-phospho-D-ribosyl)-4-imidazolecarboxamide + L-Glutamine <=> D-erythro-1-(Imidazol-4-yl)glycerol 3-phosphate + 1-(5'-Phosphoribosyl)-5-amino-4-imidazolecarboxamide + L-Glutamate (R04558, EC 4.3.2.10). Catalysed by imidazole glycerol-phosphate synthase subunit HisF: CSH63_02455; imidazole glycerol-phosphate synthase subunit HisH: CSH63_02420.
6. D-erythro-1-(Imidazol-4-yl)glycerol 3-phosphate => 3-(Imidazol-4-yl)-2-oxopropyl phosphate. D-erythro-1-(Imidazol-4-yl)glycerol 3-phosphate <=> 3-(Imidazol-4-yl)-2-oxopropyl phosphate + H2O (R03457, EC 4.2.1.19). Catalysed by imidazoleglycerol-phosphate dehydratase: CSH63_02415.
7. 3-(Imidazol-4-yl)-2-oxopropyl phosphate => L-Histidinol phosphate. L-Histidinol phosphate + 2-Oxoglutarate <=> 3-(Imidazol-4-yl)-2-oxopropyl phosphate + L-Glutamate (R03243, EC 2.6.1.9). Catalysed by histidinol-phosphate aminotransferase: CSH63_02410, hisC (CSH63_28220), CSH63_33280.
8. L-Histidinol phosphate => L-Histidinol. L-Histidinol phosphate + H2O <=> L-Histidinol + Orthophosphate (R03013, EC 3.1.3.15). Catalysed by histidinol-phosphatase: hisN (CSH63_31105).
9. L-Histidinol => L-Histidinal. L-Histidinol + NAD+ <=> L-Histidinal + NADH + H+ (R03012, EC 1.1.1.23). Catalysed by histidinol dehydrogenase: hisD (CSH63_02405).
10. L-Histidinal => L-Histidine. L-Histidinal + H2O + NAD+ <=> L-Histidine + NADH + H+ (R01163, EC 1.1.1.23). Catalysed by histidinol dehydrogenase: hisD.

Tryptophan biosynthesis, chorismate => tryptophan (module M00023, complete in this genome):
1. Chorismate => Anthranilate. Chorismate + Ammonia <=> Anthranilate + Pyruvate + H2O (R00985, EC 4.1.3.27). Catalysed by anthranilate synthase component I: CSH63_02540, CSH63_12120; anthranilate synthase component II: CSH63_12125. Alternatively: Chorismate + L-Glutamine <=> Anthranilate + Pyruvate + L-Glutamate (R00986, EC 4.1.3.27). Catalysed by anthranilate synthase component I: CSH63_02540, CSH63_12120; anthranilate synthase component II: CSH63_12125.
2. Anthranilate => N-(5-Phospho-D-ribosyl)anthranilate. N-(5-Phospho-D-ribosyl)anthranilate + Diphosphate <=> Anthranilate + 5-Phospho-alpha-D-ribose 1-diphosphate (R01073, EC 2.4.2.18). Catalysed by anthranilate phosphoribosyltransferase: trpD (CSH63_01845).
3. N-(5-Phospho-D-ribosyl)anthranilate <=> 1-(2-Carboxyphenylamino)-1-deoxy-D-ribulose 5-phosphate (R03509, EC 5.3.1.24). Catalysed by phosphoribosyl isomerase A: CSH63_02430.
4. 1-(2-Carboxyphenylamino)-1-deoxy-D-ribulose 5-phosphate => Indoleglycerol phosphate. 1-(2-Carboxyphenylamino)-1-deoxy-D-ribulose 5-phosphate <=> Indoleglycerol phosphate + CO2 + H2O (R03508, EC 4.1.1.48). Catalysed by indole-3-glycerol phosphate synthase: CSH63_02555.
5. Indoleglycerol phosphate => L-Tryptophan. L-Serine + Indoleglycerol phosphate <=> L-Tryptophan + D-Glyceraldehyde 3-phosphate + H2O (R02722, EC 4.2.1.20). Catalysed by tryptophan synthase alpha chain: CSH63_02565; tryptophan synthase beta chain: trpB (CSH63_02560); tryptophan synthase beta chain: CSH63_12165.

Glycolysis, core module involving three-carbon compounds (module M00002, complete in this genome):
1. Glycerone phosphate <=> D-Glyceraldehyde 3-phosphate. D-Glyceraldehyde 3-phosphate <=> Glycerone phosphate (R01015, EC 5.3.1.1). Catalysed by triosephosphate isomerase (TIM): CSH63_02980.
2. D-Glyceraldehyde 3-phosphate <=> 3-Phospho-D-glyceroyl phosphate. D-Glyceraldehyde 3-phosphate + Orthophosphate + NAD+ <=> 3-Phospho-D-glyceroyl phosphate + NADH + H+ (R01061, EC 1.2.1.12). Catalysed by glyceraldehyde 3-phosphate dehydrogenase (phosphorylating): gap (CSH63_02970).
3. 3-Phospho-D-glyceroyl phosphate <=> 3-Phospho-D-glycerate. ATP + 3-Phospho-D-glycerate <=> ADP + 3-Phospho-D-glyceroyl phosphate (R01512, EC 2.7.2.3). Catalysed by phosphoglycerate kinase: pgk (CSH63_02975).
4. 3-Phospho-D-glycerate <=> 2-Phospho-D-glycerate. 2-Phospho-D-glycerate <=> 3-Phospho-D-glycerate (R01518, EC 5.4.2.11). Catalysed by 2,3-bisphosphoglycerate-dependent phosphoglycerate mutase: CSH63_10470, CSH63_28955; 2,3-bisphosphoglycerate-dependent phosphoglycerate mutase: CSH63_25820.
5. 2-Phospho-D-glycerate <=> Phosphoenolpyruvate. 2-Phospho-D-glycerate <=> Phosphoenolpyruvate + H2O (R00658, EC 4.2.1.11). Catalysed by enolase 1/2/3: CSH63_20045.
6. Phosphoenolpyruvate => Pyruvate. ATP + Pyruvate <=> ADP + Phosphoenolpyruvate (R00200, EC 2.7.1.40). Catalysed by pyruvate kinase: pyk (CSH63_02665).

Threonine biosynthesis, aspartate => homoserine => threonine (module M00018, complete in this genome):
1. L-Aspartate => 4-Phospho-L-aspartate. Reaction R00480 (CSH63_27600), as in step 1 of module M00016.
2. 4-Phospho-L-aspartate => L-Aspartate 4-semialdehyde. Reaction R02291 (CSH63_27605, CSH63_32755), as in step 2 of module M00016.
3. L-Aspartate 4-semialdehyde => L-Homoserine. L-Homoserine + NAD+ <=> L-Aspartate 4-semialdehyde + NADH + H+ (R01773, EC 1.1.1.3). Catalysed by homoserine dehydrogenase: CSH63_31610. Alternatively: L-Homoserine + NADP+ <=> L-Aspartate 4-semialdehyde + NADPH + H+ (R01775, EC 1.1.1.3). Catalysed by homoserine dehydrogenase: CSH63_31610.
4. L-Homoserine => O-Phospho-L-homoserine. ATP + L-Homoserine <=> ADP + O-Phospho-L-homoserine (R01771, EC 2.7.1.39). Catalysed by homoserine kinase: CSH63_31635.
5. O-Phospho-L-homoserine => L-Threonine. O-Phospho-L-homoserine + H2O <=> L-Threonine + Orthophosphate (R01466, EC 4.2.3.1). Catalysed by threonine synthase: CSH63_18815, CSH63_28555, CSH63_31615.

Ornithine biosynthesis, glutamate => ornithine (module M00028, complete in this genome):
1. L-Glutamate => N-Acetyl-L-glutamate. Acetyl-CoA + L-Glutamate <=> CoA + N-Acetyl-L-glutamate (R00259, EC 2.3.1.1). Catalysed by amino-acid N-acetyltransferase: CSH63_20030; glutamate N-acetyltransferase / amino-acid N-acetyltransferase: CSH63_12895; N-acetylglutamate synthase: CSH63_30805.
2. N-Acetyl-L-glutamate => N-Acetyl-L-glutamate 5-phosphate. ATP + N-Acetyl-L-glutamate <=> ADP + N-Acetyl-L-glutamate 5-phosphate (R02649, EC 2.7.2.8). Catalysed by acetylglutamate kinase: argB (CSH63_12890).
3. N-Acetyl-L-glutamate 5-phosphate => N-Acetyl-L-glutamate 5-semialdehyde. N-Acetyl-L-glutamate 5-semialdehyde + Orthophosphate + NADP+ <=> N-Acetyl-L-glutamate 5-phosphate + NADPH + H+ (R03443, EC 1.2.1.38). Catalysed by N-acetyl-gamma-glutamyl-phosphate reductase: CSH63_12900.
4. N-Acetyl-L-glutamate 5-semialdehyde => N-Acetylornithine. N-Acetylornithine + 2-Oxoglutarate <=> N-Acetyl-L-glutamate 5-semialdehyde + L-Glutamate (R02283, EC 2.6.1.11). Catalysed by acetylornithine/N-succinyldiaminopimelate aminotransferase: CSH63_12885.
5. N-Acetylornithine => L-Ornithine. N-Acetylornithine + L-Glutamate <=> L-Ornithine + N-Acetyl-L-glutamate (R02282, EC 2.3.1.35). Catalysed by glutamate N-acetyltransferase / amino-acid N-acetyltransferase: CSH63_12895.

Pentose phosphate pathway, non-oxidative phase, fructose-6P => ribose-5P (module M00007, complete in this genome):
1. D-Fructose 6-phosphate + D-Glyceraldehyde 3-phosphate <=> D-Erythrose 4-phosphate + D-Xylulose 5-phosphate (R01067, EC 2.2.1.1). Catalysed by transketolase: CSH63_03020, CSH63_08575, CSH63_26835.
2. D-Erythrose 4-phosphate + D-Fructose 6-phosphate <=> Sedoheptulose 7-phosphate + D-Glyceraldehyde 3-phosphate. Sedoheptulose 7-phosphate + D-Glyceraldehyde 3-phosphate <=> D-Erythrose 4-phosphate + D-Fructose 6-phosphate (R08575, EC 2.2.1.2). Catalysed by transaldolase: tal (CSH63_03015).
3. Sedoheptulose 7-phosphate + D-Glyceraldehyde 3-phosphate <=> D-Ribose 5-phosphate + D-Xylulose 5-phosphate (R01641, EC 2.2.1.1). Catalysed by transketolase: CSH63_03020, CSH63_08575, CSH63_26835.
4. D-Xylulose 5-phosphate <=> D-Ribulose 5-phosphate. D-Ribulose 5-phosphate <=> D-Xylulose 5-phosphate (R01529, EC 5.1.3.1). Catalysed by ribulose-phosphate 3-epimerase: rpe (CSH63_12985).
5. D-Ribulose 5-phosphate <=> D-Ribose 5-phosphate. D-Ribose 5-phosphate <=> D-Ribulose 5-phosphate (R01056, EC 5.3.1.6). Catalysed by ribose 5-phosphate isomerase B: CSH63_33460.

Serine biosynthesis, glycerate-3P => serine (module M00020, complete in this genome):
1. 3-Phospho-D-glycerate <=> 3-Phosphonooxypyruvate. 3-Phospho-D-glycerate + NAD+ <=> 3-Phosphonooxypyruvate + NADH + H+ (R01513, EC 1.1.1.95). Catalysed by D-3-phosphoglycerate dehydrogenase / 2-oxoglutarate reductase: CSH63_18040.
2. 3-Phosphonooxypyruvate <=> O-Phospho-L-serine. O-Phospho-L-serine + 2-Oxoglutarate <=> 3-Phosphonooxypyruvate + L-Glutamate (R04173, EC 2.6.1.52). Catalysed by phosphoserine aminotransferase: CSH63_22655.
3. O-Phospho-L-serine => L-Serine. O-Phospho-L-serine + H2O <=> L-Serine + Orthophosphate (R00582, EC 3.1.3.3). Catalysed by phosphoserine phosphatase: CSH63_04105.

Citrate cycle, first carbon oxidation, oxaloacetate => 2-oxoglutarate (module M00010, complete in this genome):
1. Oxaloacetate + Acetyl-CoA => Citrate. Citrate + CoA <=> Acetyl-CoA + H2O + Oxaloacetate (R00351, EC 2.3.3.1). Catalysed by citrate synthase: CSH63_10835, CSH63_22650.
2. Citrate => Isocitrate. Citrate <=> cis-Aconitate + H2O (R01325, EC 4.2.1.3). Catalysed by aconitate hydratase A / 2-methylisocitrate dehydratase: acnA (CSH63_03280). Then: Isocitrate <=> cis-Aconitate + H2O (R01900, EC 4.2.1.3). Catalysed by aconitate hydratase A / 2-methylisocitrate dehydratase: acnA. Alternatively: Citrate <=> Isocitrate (R01324, EC 4.2.1.3). Catalysed by aconitate hydratase A / 2-methylisocitrate dehydratase: acnA.
3. Isocitrate => 2-Oxoglutarate. Isocitrate + NADP+ <=> Oxalosuccinate + NADPH + H+ (R01899, EC 1.1.1.42). Catalysed by isocitrate dehydrogenase: CSH63_30580. Then: Oxalosuccinate <=> 2-Oxoglutarate + CO2 (R00268, EC 1.1.1.42). Catalysed by isocitrate dehydrogenase: CSH63_30580. Alternatively: Isocitrate + NADP+ <=> 2-Oxoglutarate + CO2 + NADPH + H+ (R00267, EC 1.1.1.42). Catalysed by isocitrate dehydrogenase: CSH63_30580.

Proline biosynthesis, glutamate => proline (module M00015, complete in this genome):
1. L-Glutamate => L-Glutamyl 5-phosphate. ATP + L-Glutamate <=> ADP + L-Glutamyl 5-phosphate (R00239, EC 2.7.2.11). Catalysed by glutamate 5-kinase: CSH63_29565.
2. L-Glutamyl 5-phosphate => L-Glutamate 5-semialdehyde. L-Glutamate 5-semialdehyde + Orthophosphate + NADP+ <=> L-Glutamyl 5-phosphate + NADPH + H+ (R03313, EC 1.2.1.41). Catalysed by glutamate-5-semialdehyde dehydrogenase: CSH63_29560.
3. L-Glutamate 5-semialdehyde => (S)-1-Pyrroline-5-carboxylate. L-Glutamate 5-semialdehyde <=> (S)-1-Pyrroline-5-carboxylate + H2O (R03314). Non-enzymatic.
4. (S)-1-Pyrroline-5-carboxylate => L-Proline. L-Proline + NADP+ <=> (S)-1-Pyrroline-5-carboxylate + NADPH + H+ (R01251, EC 1.5.1.2). Catalysed by pyrroline-5-carboxylate reductase: proC (CSH63_02030).

Arginine biosynthesis, ornithine => arginine (module M00844, complete in this genome):
1. Carbamoyl phosphate + L-Ornithine => L-Citrulline. Carbamoyl phosphate + L-Ornithine <=> Orthophosphate + L-Citrulline (R01398, EC 2.1.3.3). Catalysed by ornithine carbamoyltransferase: argF (CSH63_12880).
2. L-Citrulline + L-Aspartate => N-(L-Arginino)succinate. ATP + L-Citrulline + L-Aspartate <=> AMP + Diphosphate + N-(L-Arginino)succinate (R01954, EC 6.3.4.5). Catalysed by argininosuccinate synthase: CSH63_03505, CSH63_12870.
3. N-(L-Arginino)succinate => L-Arginine + Fumarate. N-(L-Arginino)succinate <=> Fumarate + L-Arginine (R01086, EC 4.3.2.1). Catalysed by argininosuccinate lyase: argH (CSH63_12865).

Cysteine biosynthesis, serine => cysteine (module M00021, complete in this genome):
1. L-Serine => O-Acetyl-L-serine. L-Serine + Acetyl-CoA <=> O-Acetyl-L-serine + CoA (R00586, EC 2.3.1.30). Catalysed by serine O-acetyltransferase: CSH63_21890.
2. O-Acetyl-L-serine + Hydrogen sulfide => L-Cysteine. O-Acetyl-L-serine + Hydrogen sulfide <=> L-Cysteine + Acetate (R00897, EC 2.5.1.47). Catalysed by cysteine synthase: CSH63_23500.

Cysteine biosynthesis, homocysteine + serine => cysteine (module M00338, complete in this genome):
1. L-Serine + L-Homocysteine => L-Cystathionine. L-Serine + L-Homocysteine <=> L-Cystathionine + H2O (R01290, EC 4.2.1.22). Catalysed by cystathionine beta-synthase: CSH63_19905.
2. L-Cystathionine => L-Cysteine. L-Cystathionine + H2O <=> L-Cysteine + Ammonia + 2-Oxobutanoate (R01001, EC 4.4.1.1). Catalysed by cystathionine gamma-lyase: CSH63_17530.

Methionine biosynthesis, aspartate => homoserine => methionine (module M00017, partly present):
1. L-Aspartate => 4-Phospho-L-aspartate. Reaction R00480 (CSH63_27600), as in step 1 of module M00016.
2. 4-Phospho-L-aspartate => L-Aspartate 4-semialdehyde. Reaction R02291 (CSH63_27605, CSH63_32755), as in step 2 of module M00016.
3. L-Aspartate 4-semialdehyde => L-Homoserine. Reaction R01773 (CSH63_31610), as in step 3 of module M00018. Alternatively: Reaction R01775 (CSH63_31610), as in step 3 of module M00018.
4. L-Homoserine => O-Succinyl-L-homoserine. Reaction R01777. No gene is listed for this step.
5. O-Succinyl-L-homoserine => L-Cystathionine. O-Succinyl-L-homoserine + L-Cysteine <=> L-Cystathionine + Succinate (R03260, EC 2.5.1.48). Catalysed by cystathionine gamma-synthase: CSH63_19855.
6. From the product of step 3: L-Homoserine => O-Phospho-L-homoserine. Reaction R01771 (CSH63_31635), as in step 4 of module M00018.
7. O-Phospho-L-homoserine => L-Cystathionine. Reaction R13363. No gene is listed for this step.
8. L-Cystathionine => L-Homocysteine. L-Cystathionine + H2O <=> L-Homocysteine + Ammonia + Pyruvate (R01286, EC 4.4.1.13). Catalysed by cysteine-S-conjugate beta-lyase: CSH63_09695.
9. L-Homocysteine => L-Methionine. 5-Methyltetrahydrofolate + L-Homocysteine <=> Tetrahydrofolate + L-Methionine (R00946, EC 2.1.1.13). Catalysed by 5-methyltetrahydrofolate--homocysteine methyltransferase: metH (CSH63_10475).

Shikimate pathway, phosphoenolpyruvate + erythrose-4P => chorismate (module M00022, partly present):
1. Phosphoenolpyruvate + D-Erythrose 4-phosphate => 2-Dehydro-3-deoxy-D-arabino-heptonate 7-phosphate. Phosphoenolpyruvate + D-Erythrose 4-phosphate + H2O <=> 2-Dehydro-3-deoxy-D-arabino-heptonate 7-phosphate + Orthophosphate (R01826, EC 2.5.1.54). Catalysed by 3-deoxy-7-phosphoheptulonate synthase: CSH63_02120, CSH63_32730.
2. 2-Dehydro-3-deoxy-D-arabino-heptonate 7-phosphate => 3-Dehydroquinate. 2-Dehydro-3-deoxy-D-arabino-heptonate 7-phosphate <=> 3-Dehydroquinate + Orthophosphate (R03083, EC 4.2.3.4). Catalysed by 3-dehydroquinate synthase: CSH63_13120.
3. 3-Dehydroquinate => 3-Dehydroshikimate. 3-Dehydroquinate <=> 3-Dehydroshikimate + H2O (R03084, EC 4.2.1.10). Catalysed by 3-dehydroquinate dehydratase II: aroQ (CSH63_13115).
4. 3-Dehydroshikimate => Shikimate. Reaction R02413. No gene is listed for this step.
5. Shikimate => Shikimate 3-phosphate. ATP + Shikimate <=> ADP + Shikimate 3-phosphate (R02412, EC 2.7.1.71). Catalysed by shikimate kinase: CSH63_13135.
6. Shikimate 3-phosphate => 5-O-(1-Carboxyvinyl)-3-phosphoshikimate. Phosphoenolpyruvate + Shikimate 3-phosphate <=> Orthophosphate + 5-O-(1-Carboxyvinyl)-3-phosphoshikimate (R03460, EC 2.5.1.19). Catalysed by 3-phosphoshikimate 1-carboxyvinyltransferase: aroA (CSH63_31115).
7. 5-O-(1-Carboxyvinyl)-3-phosphoshikimate => Chorismate. 5-O-(1-Carboxyvinyl)-3-phosphoshikimate <=> Chorismate + Orthophosphate (R01714, EC 4.2.3.5). Catalysed by chorismate synthase: CSH63_13140.

Phenylalanine biosynthesis, chorismate => phenylpyruvate => phenylalanine (module M00024, partly present):
1. Chorismate <=> Prephenate (R01715, EC 5.4.99.5). Catalysed by chorismate mutase: CSH63_30455.
2. Prephenate => Phenylpyruvate. Prephenate <=> Phenylpyruvate + H2O + CO2 (R01373, EC 4.2.1.51). Catalysed by prephenate dehydratase: CSH63_26520.
3. Phenylpyruvate => L-Phenylalanine. L-Phenylalanine + 2-Oxoglutarate <=> Phenylpyruvate + L-Glutamate (R00694, EC 2.6.1.9). Catalysed by histidinol-phosphate aminotransferase: CSH63_02410, hisC, CSH63_33280.

Tyrosine biosynthesis, chorismate => HPP => tyrosine (module M00025, partly present):
1. Chorismate => Prephenate. Reaction R01715 (CSH63_30455), as in step 1 of module M00024.
2. Prephenate => 3-(4-Hydroxyphenyl)pyruvate. Prephenate + NAD+ <=> 3-(4-Hydroxyphenyl)pyruvate + CO2 + NADH + H+ (R01728, EC 1.3.1.12). Catalysed by prephenate dehydrogenase: CSH63_30820.
3. 3-(4-Hydroxyphenyl)pyruvate => L-Tyrosine. L-Tyrosine + 2-Oxoglutarate <=> 3-(4-Hydroxyphenyl)pyruvate + L-Glutamate (R00734, EC 2.6.1.9). Catalysed by histidinol-phosphate aminotransferase: CSH63_02410, hisC, CSH63_33280.

Isoleucine biosynthesis, pyruvate => 2-oxobutanoate (module M00535, partly present):
1. Pyruvate => (R)-2-Methylmalate. Reaction R07399. No gene is listed for this step.
2. (R)-2-Methylmalate => 2-Methylmaleate. (R)-2-Methylmalate <=> 2-Methylmaleate + H2O (R03896, EC 4.2.1.35). Catalysed by 3-isopropylmalate/(R)-2-methylmalate dehydratase large subunit: leuC (CSH63_17575); 3-isopropylmalate/(R)-2-methylmalate dehydratase small subunit: leuD (CSH63_17570).
3. 2-Methylmaleate => D-erythro-3-Methylmalate. 2-Methylmaleate + H2O <=> D-erythro-3-Methylmalate (R03898, EC 4.2.1.35). Catalysed by 3-isopropylmalate/(R)-2-methylmalate dehydratase large subunit: leuC; 3-isopropylmalate/(R)-2-methylmalate dehydratase small subunit: leuD.
4. D-erythro-3-Methylmalate => 2-Oxobutanoate. 2-Oxobutanoate + CO2 + NADH + H+ <=> D-erythro-3-Methylmalate + NAD+ (R00994, EC 1.1.1.85). Catalysed by 3-isopropylmalate dehydrogenase: CSH63_18025.

Formaldehyde assimilation, ribulose monophosphate pathway (module M00345, partly present):
1. D-Ribulose 5-phosphate + Formaldehyde <=> D-arabino-Hex-3-ulose 6-phosphate. Reaction R05338. No gene is listed for this step.
2. D-arabino-Hex-3-ulose 6-phosphate <=> D-Fructose 6-phosphate. Reaction R05339. No gene is listed for this step.
3. D-Fructose 6-phosphate <=> D-Fructose 1,6-bisphosphate. ATP + D-Fructose 6-phosphate <=> ADP + D-Fructose 1,6-bisphosphate (R00756, EC 2.7.1.11). Catalysed by ATP-dependent phosphofructokinase / diphosphate-dependent phosphofructokinase: CSH63_02025.
4. D-Fructose 1,6-bisphosphate <=> D-Glyceraldehyde 3-phosphate. D-Fructose 1,6-bisphosphate <=> Glycerone phosphate + D-Glyceraldehyde 3-phosphate (R01068, EC 4.1.2.13). Catalysed by fructose-bisphosphate aldolase, class II: CSH63_25095.

Further reactions:
* L-Threonine => 2-Oxobutanoate. L-Threonine <=> 2-Oxobutanoate + Ammonia (R00996, EC 4.3.1.19). Catalysed by threonine dehydratase: CSH63_01455, CSH63_19600, CSH63_19840.
* L-Methionine => S-Adenosyl-L-methionine. Orthophosphate + Diphosphate + S-Adenosyl-L-methionine <=> ATP + L-Methionine + H2O (R00177, EC 2.5.1.6). Catalysed by S-adenosylmethionine synthetase: CSH63_13035.
* L-Arginine => L-Ornithine + Urea. L-Arginine + H2O <=> L-Ornithine + Urea (R00551, EC 3.5.3.1). Catalysed by arginase: CSH63_09855, CSH63_32475.
* L-Arogenate => L-Phenylalanine. L-Arogenate <=> L-Phenylalanine + H2O + CO2 (R00691, EC 4.2.1.51). Catalysed by prephenate dehydratase: CSH63_26520.
* D-Ribose 5-phosphate => 5-Phospho-alpha-D-ribose 1-diphosphate. ATP + D-Ribose 5-phosphate <=> AMP + 5-Phospho-alpha-D-ribose 1-diphosphate (R01049, EC 2.7.6.1). Catalysed by ribose-phosphate pyrophosphokinase: CSH63_04110, CSH63_20735, CSH63_31060.
* 3-Methyl-2-oxobutanoic acid => alpha-Isopropylmalate. alpha-Isopropylmalate + CoA <=> Acetyl-CoA + 3-Methyl-2-oxobutanoic acid + H2O (R01213, EC 2.3.3.13). Catalysed by 2-isopropylmalate synthase: CSH63_17665, leuA (CSH63_27590).
* alpha-Isopropylmalate => (2R,3S)-3-Isopropylmalate. (2R,3S)-3-Isopropylmalate <=> alpha-Isopropylmalate (R10170, EC 4.2.1.33). Catalysed by 3-isopropylmalate/(R)-2-methylmalate dehydratase large subunit: leuC; 3-isopropylmalate/(R)-2-methylmalate dehydratase small subunit: leuD.
* (2R,3S)-3-Isopropylmalate => 4-Methyl-2-oxopentanoate. (2R,3S)-3-Isopropylmalate + NAD+ <=> 4-Methyl-2-oxopentanoate + CO2 + NADH + H+ (R10052, EC 1.1.1.85). Catalysed by 3-isopropylmalate dehydrogenase: CSH63_18025.
* L-Aspartate => L-Asparagine. ATP + L-Aspartate + L-Glutamine + H2O <=> AMP + Diphosphate + L-Asparagine + L-Glutamate (R00578, EC 6.3.5.4). Catalysed by asparagine synthase (glutamine-hydrolysing): asnB (CSH63_03350), CSH63_07935, CSH63_11695, CSH63_19880.
* L-Glutamate => L-Glutamine. ATP + L-Glutamate + Ammonia <=> ADP + Orthophosphate + L-Glutamine (R00253, EC 6.3.1.2). Catalysed by glutamine synthetase: glnA (CSH63_01515), glnA (CSH63_01580), glnA (CSH63_11700), CSH63_17000.
* L-Glutamine => L-Glutamate. 2 L-Glutamate + NADP+ <=> L-Glutamine + 2-Oxoglutarate + NADPH + H+ (R00114, EC 1.4.1.13). Catalysed by glutamate synthase (NADPH) large chain: CSH63_02590; glutamate synthase (NADPH) small chain: gltD (CSH63_02595).
* L-Threonine <=> Glycine. L-Threonine <=> Glycine + Acetaldehyde (R00751, EC 4.1.2.48). Catalysed by threonine aldolase: CSH63_02125.
* Glycine <=> L-Serine. 5,10-Methylenetetrahydrofolate + Glycine + H2O <=> Tetrahydrofolate + L-Serine (R00945, EC 2.1.2.1). Catalysed by glycine hydroxymethyltransferase: CSH63_05540, CSH63_07720.
* L-Serine => Pyruvate. L-Serine <=> Pyruvate + Ammonia (R00220, EC 4.3.1.17, 4.3.1.19). Catalysed by L-serine dehydratase: CSH63_05550, CSH63_22605; threonine dehydratase: CSH63_01455, CSH63_19600, CSH63_19840.
* (S)-1-Pyrroline-5-carboxylate => L-Proline. L-Proline + NAD+ <=> (S)-1-Pyrroline-5-carboxylate + NADH + H+ (R01248, EC 1.5.1.2). Catalysed by pyrroline-5-carboxylate reductase: proC.
* O-Phospho-L-serine => L-Cysteine. O-Phospho-L-serine + Hydrogen sulfide <=> L-Cysteine + Orthophosphate (R07274, EC 2.5.1.47). Catalysed by cysteine synthase: CSH63_23500.
* L-Histidinol => L-Histidine. L-Histidinol + 2 NAD+ + H2O <=> L-Histidine + 2 NADH + 2 H+ (R01158, EC 1.1.1.23). Catalysed by histidinol dehydrogenase: hisD.
* L-Leucine <=> 4-Methyl-2-oxopentanoate. L-Leucine + 2-Oxoglutarate <=> 4-Methyl-2-oxopentanoate + L-Glutamate (R01090, EC 2.6.1.42). Catalysed by branched-chain amino acid aminotransferase: CSH63_17690.

Modules complete in this genome:
* Valine/isoleucine biosynthesis, pyruvate => valine / 2-oxobutanoate => isoleucine (M00019)
* Serine biosynthesis, glycerate-3P => serine (M00020)
* Cysteine biosynthesis, serine => cysteine (M00021)
* Tryptophan biosynthesis, chorismate => tryptophan (M00023)
* Histidine biosynthesis, PRPP => histidine (M00026)
* Ornithine biosynthesis, glutamate => ornithine (M00028)
* Cysteine biosynthesis, homocysteine + serine => cysteine (M00338)
* Citrate cycle, first carbon oxidation, oxaloacetate => 2-oxoglutarate (M00010)
* Glycolysis, core module involving three-carbon compounds (M00002)
* PRPP biosynthesis, ribose-5P => PRPP (M00005)
* Pentose phosphate pathway, non-oxidative phase, fructose-6P => ribose-5P (M00007)
* Proline biosynthesis, glutamate => proline (M00015)
* Lysine biosynthesis, succinyl-DAP pathway, aspartate => lysine (M00016)
* Threonine biosynthesis, aspartate => homoserine => threonine (M00018)
* Isoleucine biosynthesis, threonine => 2-oxobutanoate => isoleucine (M00570)
* Leucine biosynthesis, 2-oxoisovalerate => 2-oxoisocaproate (M00432)
* Arginine biosynthesis, ornithine => arginine (M00844)
